Lactobacillus koreensis JCM 16448 (Tjmoutinho/Lactobacillus): Pentose phosphate pathway
Organism: Levilactobacillus koreensis JCM 16448
16 reactions and 22 genes.
The model file names no subsystems; reactions are grouped by the subsystem or pathway that their identifiers have in BiGG, VMH, KEGG or MetaCyc, so a group may be only a fragment of its pathway.

1. ATP:D-ribose 5-phosphotransferase, EC 2.7.1.15
   ATP + D-Ribose <-> ADP + H+ + ribose-5-phosphate  (cytosol)
   Genes: 1423819_._3_._peg_._949

2. ATP:D-ribose-5-phosphate diphosphotransferase, EC 2.7.6.1
   ATP + ribose-5-phosphate <-> AMP + H+ + PRPP  (cytosol)
   Genes: 1423819_._3_._peg_._1728 or 1423819_._3_._peg_._962

3. Sedoheptulose-7-phosphate:D-glyceraldehyde-3-phosphate glycolaldehyde transferase, EC 2.2.1.1
   Glyceraldehyde3-phosphate + Sedoheptulose7-phosphate <-> ribose-5-phosphate + D-Xylulose5-phosphate  (cytosol)
   Genes: 1423819_._3_._peg_._948

4. D-Ribose 1,5-phosphomutase, EC 5.4.2.2, 5.4.2.7
   Ribose 1-phosphate <-> ribose-5-phosphate  (cytosol)
   Genes: (1423819_._3_._peg_._2281 or 1423819_._3_._peg_._2729) or (1423819_._3_._peg_._1373 or 1423819_._3_._peg_._185)

5. D-Ribulose-5-phosphate 3-epimerase, EC 5.1.3.1
   D-Ribulose5-phosphate <-> D-Xylulose5-phosphate  (cytosol)
   Genes: 1423819_._3_._peg_._109 or 1423819_._3_._peg_._1963

6. D-Xylulose 5-phosphate D-glyceraldehyde-3-phosphate-lyase (adding phosphate; acetyl-phosphate-forming), EC 4.1.2.22, 4.1.2.9
   Phosphate + D-Xylulose5-phosphate -> H2O + Glyceraldehyde3-phosphate + Acetylphosphate  (cytosol)
   Genes: 1423819_._3_._peg_._2788 or 1423819_._3_._peg_._814

7. 2-dehydro-3-deoxy-D-gluconate-6-phosphate D-glyceraldehyde-3-phosphate-lyase, EC 4.1.2.-, 4.1.2.14
   2-Keto-3-deoxy-6-phosphogluconate <-> Pyruvate + Glyceraldehyde3-phosphate  (cytosol)
   Genes: 1423819_._3_._peg_._2228 and 1423819_._3_._peg_._2228

8. sedoheptulose-7-phosphate:D-glyceraldehyde-3-phosphate glyceronetransferase, EC 2.2.1.2
   Glyceraldehyde3-phosphate + Sedoheptulose7-phosphate <-> D-fructose-6-phosphate + D-Erythrose4-phosphate  (cytosol)
   Genes: 1423819_._3_._peg_._2457

9. 2-deoxy-D-ribose-5-phosphate acetaldehyde-lyase (D-glyceraldehyde-3-phosphate-forming), EC 4.1.2.4
   deoxyribose-5-phosphate <-> Acetaldehyde + Glyceraldehyde3-phosphate  (cytosol)
   Genes: 1423819_._3_._peg_._2730

10. ATP:2-dehydro-3-deoxy-D-gluconate 6-phosphotransferase, EC 2.7.1.178, 2.7.1.45
   ATP + 2-keto-3-deoxygluconate <-> ADP + H+ + 2-Keto-3-deoxy-6-phosphogluconate  (cytosol)
   Genes: 1423819_._3_._peg_._1384 or 1423819_._3_._peg_._887

11. 2-Deoxy-D-ribose 1-phosphate 1,5-phosphomutase, EC 5.4.2.7
   deoxyribose-1-phosphate <-> deoxyribose-5-phosphate  (cytosol)
   Genes: 1423819_._3_._peg_._2281 or 1423819_._3_._peg_._2729

12. Deoxyribokinase, EC 2.7.1.15
   ADP + H+ + deoxyribose-5-phosphate <-> ATP + Thyminose  (cytosol)
   Genes: 1423819_._3_._peg_._949

13. ATP:D-Gluconate 6-phosphotransferase, EC 2.7.1.12
   ATP + GLCN <-> ADP + H+ + 6-Phospho-D-gluconate  (cytosol)
   Genes: 1423819_._3_._peg_._2722 or 1423819_._3_._peg_._2722

14. 6-Phospho-D-gluconate:NADP+ 2-oxidoreductase (decarboxylating), EC 1.1.1.351, 1.1.1.44
   NADP + 6-Phospho-D-gluconate -> NADPH + CO2 + D-Ribulose5-phosphate  (cytosol)
   Genes: 1423819_._3_._peg_._2721 or 1423819_._3_._peg_._934

15. beta-D-Glucose-6-phosphate:NADP+ 1-oxoreductase, EC 1.1.1.49
   NADP + beta-D-Glucose 6-phosphate <-> NADPH + H+ + 6-phospho-D-glucono-1-5-lactone  (cytosol)
   Genes: 1423819_._3_._peg_._2878

16. 6-Phospho-D-glucono-1,5-lactone lactonohydrolase, EC 3.1.1.31
   H2O + 6-phospho-D-glucono-1-5-lactone -> H+ + 6-Phospho-D-gluconate  (cytosol)
   Genes: 1423819_._3_._peg_._1320

Genes: 1423819_._3_._peg_._2228, 1423819_._3_._peg_._949, 1423819_._3_._peg_._1384, 1423819_._3_._peg_._887, 1423819_._3_._peg_._109, 1423819_._3_._peg_._1963, 1423819_._3_._peg_._1320, 1423819_._3_._peg_._2457, 1423819_._3_._peg_._2281, 1423819_._3_._peg_._2729, 1423819_._3_._peg_._2730, 1423819_._3_._peg_._1728, 1423819_._3_._peg_._962, 1423819_._3_._peg_._2721, 1423819_._3_._peg_._934, 1423819_._3_._peg_._2788, 1423819_._3_._peg_._814, 1423819_._3_._peg_._948, 1423819_._3_._peg_._2722, 1423819_._3_._peg_._2878, 1423819_._3_._peg_._1373, 1423819_._3_._peg_._185